One subsystem of Model Exported from COBRA Toolbox (emilpaulitz/PCM), a genome-scale metabolic model of an organism or community that the file does not name: 3 reactions and 11 genes.

1. alpha-D-Glucose 6-phosphate ketol-isomerase, EC 5.3.1.9
   alpha-D-Glucose 6-phosphate ⇌ D-Fructose 6-phosphate  (chloroplast)
   Genes: LOC103722295

2. Phosphoglucomutase, EC 5.4.2.2
   beta-D-glucose 6-phosphate ⇌ Glucose 1-phosphate  (chloroplast)
   Genes: lcl_NC_052399.1_prot_XP_008775517.2_1246 or lcl_NC_052399.1_prot_XP_008775523.1_1245 or lcl_NC_052400.1_prot_XP_038986088.1_1265

3. G1P adenylyltransferase, EC 2.7.7.27
   Adenosine 5-triphosphate + H+, proton + Glucose 1-phosphate → Diphosphate, Pyrophosphate + ADP-Glucose  (chloroplast)
   Genes: (At1g05610 and At1g27680) or (At1g05610 and At2g21590) or (At1g05610 and At4g39210) or (At1g05610 and At5g19220) or (At1g27680 and (lcl_NC_052392.1_prot_XP_008794735.2_1062 or lcl_NC_052398.1_prot_XP_008782989.2_460)) or (At2g21590 and (lcl_NC_052392.1_prot_XP_008794735.2_1062 or lcl_NC_052398.1_prot_XP_008782989.2_460)) or (At4g39210 and (lcl_NC_052392.1_prot_XP_008794735.2_1062 or lcl_NC_052398.1_prot_XP_008782989.2_460)) or (At5g19220 and (lcl_NC_052392.1_prot_XP_008794735.2_1062 or lcl_NC_052398.1_prot_XP_008782989.2_460))

Subsystem: MetaCyc:starch biosynthesis